HOT1A3_2OrMore_gapfill_model_SEED_model (wosnat/HOT1A3-model): Valine, leucine and isoleucine biosynthesis
Organism: an organism or community that the file does not name
17 reactions and 11 genes.
The model file names no subsystems; reactions are grouped by the subsystem or pathway that their identifiers have in BiGG, VMH, KEGG or MetaCyc, so a group may be only a fragment of its pathway.

- NADP + 2,3-Dihydroxy-3-methylvalerate <-> NADPH + H+ + (R)-3-Hydroxy-3-methyl-2-oxopentanoate in the cytosol_0. 2 3 Dihydroxy 3 methylpentanoate NADP plus oxidoreductase isomerizing (EC 1.1.1.86), encoded by ACZ81_RS19620.
- 2-Aceto-2-hydroxybutanoate <-> (R)-3-Hydroxy-3-methyl-2-oxopentanoate in the cytosol_0. (S)-2-Aceto-2-hydroxybutanoate:NADP+ oxidoreductase (isomerizing) (EC 1.1.1.86, 5.4.99.3), encoded by ACZ81_RS19620.
- Pyruvate + L-Valine <-> L-Alanine + 3-Methyl-2-oxobutanoate in the cytosol_0. L-Valine:pyruvate aminotransferase (EC 2.6.1.66), encoded by ACZ81_RS11240.
- H2O + Acetyl-CoA + 3-Methyl-2-oxobutanoate -> CoA + H+ + 2-Isopropylmalate in the cytosol_0. acetyl CoA 3 methyl 2 oxobutanoate C acetyltransferase thioester hydrolysing carboxymethyl forming (EC 2.3.3.13, 4.1.3.12), encoded by ACZ81_RS04565.
- 2-Isopropylmalate <-> H2O + 2-Isopropylmaleate in the cytosol_0. 2-Isopropylmalate hydro-lyase (EC 4.2.1.33), encoded by ACZ81_RS04555 or ACZ81_RS04550.
- 3-Isopropylmalate <-> H2O + 2-Isopropylmaleate in the cytosol_0. 3-Isopropylmalate hydro-lyase (EC 4.2.1.33), encoded by ACZ81_RS04555 or ACZ81_RS04550.
- NAD + 3-Isopropylmalate <-> NADH + H+ + 2-isopropyl-3-oxosuccinate in the cytosol_0. 3-Isopropylmalate:NAD+ oxidoreductase (EC 1.1.1.85), encoded by ACZ81_RS04560.
- H+ + 2-isopropyl-3-oxosuccinate -> CO2 + 4MOP in the cytosol_0. 2-Oxo-4-methyl-3-carboxypentanoate decarboxylation, encoded by unknown gene.
- H2O + NAD + L-Isoleucine <-> NADH + NH3 + H+ + 3MOP in the cytosol_0. L-Isoleucine:NAD+ oxidoreductase(deaminating) (EC 1.4.1.9), encoded by ACZ81_RS05505.
- 2,3-Dihydroxy-3-methylvalerate -> H2O + 3MOP in the cytosol_0. 2 3 Dihydroxy 3 methylpentanoate hydro lyase (EC 4.2.1.9), encoded by ACZ81_RS19600.
- NADH + CO2 + 2-Oxobutyrate <-> NAD + D-erythro-3-Methylmalate in the cytosol_0. 2R 3S 3 methylmalate NAD plus oxidoreductase (EC 1.1.1.85), encoded by ACZ81_RS04560.
- H2O + Citraconate <-> D-erythro-3-Methylmalate in the cytosol_0. rxn02751, encoded by ACZ81_RS04550 or ACZ81_RS04555.
- D-Citramalate <-> H2O + Citraconate in the cytosol_0. 2 Methylmalate hydro lyase (EC 4.2.1.35), encoded by ACZ81_RS04550 or ACZ81_RS04555.
- NADP + 2,3-Dihydroxy-isovalerate <-> NADPH + H+ + 2-Oxo-3-hydroxyisovalerate in the cytosol_0. 2 3 Dihydroxy 3 methylbutanoate NADP plus oxidoreductase isomerizing (EC 1.1.1.86), encoded by ACZ81_RS19620.
- (2S)-2-hydroxy-2-methyl-3-oxobutanoate <-> 2-Oxo-3-hydroxyisovalerate in the cytosol_0. (S)-2-Acetolactate methylmutase (EC 1.1.1.86, 5.4.99.3), encoded by ACZ81_RS19620.
- Pyruvate + H+ + 2-Oxobutyrate -> CO2 + 2-Aceto-2-hydroxybutanoate in the cytosol_0. pyruvate 2 oxobutanoate acetaldehydetransferase decarboxylating (EC 2.2.1.6), encoded by ACZ81_RS02230 or ACZ81_RS18265 or ACZ81_RS02225.
- 2 Pyruvate + H+ -> CO2 + (2S)-2-hydroxy-2-methyl-3-oxobutanoate in the cytosol_0. pyruvate pyruvate acetaldehydetransferase decarboxylating (EC 2.2.1.6, 4.1.3.18), encoded by ACZ81_RS02230 or ACZ81_RS18265 or ACZ81_RS02225.